Organism: Mus musculus
Category: Metabolite Pathway / Metabolic

## Summary
A triglyceride (TG, triacylglycerol, TAG, or triacylglyceride) is an ester derived from glycerol and three fatty acids. Triglycerides are the main constituents of body fat in humans and other animals, as well as vegetable fat. They are also present in the blood to enable the bidirectional transference of adipose fat and blood glucose from the liver, and are a major component of human skin oils. (Wikipedia) De novo biosynthesis of triglycerides is also known as the phosphatidic acid pathway, and it is mainly associated with the liver and adipose tissue. All membrane-localized enzymes are coloured dark green in the image. First, dihydroxyacetone phosphate (or glycerone phosphate) from glycolysis is used by the cytosolic enzyme glycerol-3-phosphate dehydrogenase [NAD(+)] to synthesize sn-glycerol 3-phosphate. Second, the mitochondrial outer membrane enzyme glycerol-3-phosphate acyltransferase esterifies an acyl-group to the sn-1 position of sn-glycerol 3-phosphate to form 1-acyl-sn-glycerol 3-phosphate (lysophosphatidic acid or LPA). The next three steps are localized to the endoplasmic reticulum membrane. The enzyme 1-acyl-sn-glycerol-3-phosphate acyltransferase converts LPA into phosphatidic acid (1,2-diacyl-sn-glycerol 3-phosphate) by esterifying an acyl-group to the sn-2 position of the glycerol backbone. Next, magnesium-dependent phosphatidate phosphatase catalyzes the conversion of phosphatidic acid into diacylglycerol. Last, the enzyme diacylglycerol O-acyltransferase synthesizes triacylglycerol from diacylglycerol and a fatty acyl-CoA.

## Reactions among these elements
1. Dihydroxyacetone phosphate + NADH => Glycerol 3-phosphate + NAD; catalysed by Glycerol-3-phosphate dehydrogenase [NAD(+)], cytoplasmic (Gpd1)
2. Anteisopentacosanoyl-CoA + Glycerol 3-phosphate => Coenzyme A + LysoPA(a-25:0/0:0); catalysed by Glycerol-3-phosphate acyltransferase (Gpam)
3. LysoPA(a-25:0/0:0) + Anteisoheptadecanoyl-CoA => Coenzyme A + PA(a-25:0/a-17:0); catalysed by 1-Acyl-sn-glycerol-3-phosphate acyltransferase (Agpat2)
4. PA(a-25:0/a-17:0) + Water => DG(a-25:0/a-17:0/0:0) + Phosphate; catalysed by Phosphatidate phosphatase (Lpin1)
5. DG(a-25:0/a-17:0/0:0) + Lauroyl-CoA => TG(a-25:0/a-17:0/12:0) + Coenzyme A; catalysed by Diacylglycerol O-acyltransferase

## Proteins
Glycerol-3-phosphate dehydrogenase [NAD(+)], cytoplasmic (Gpd1, P13707)

## Metabolites
Anteisoheptadecanoyl-CoA; Anteisopentacosanoyl-CoA; Coenzyme A; DG(a-25:0/a-17:0/0:0); Dihydroxyacetone phosphate; Glycerol 3-phosphate; Hydrogen Ion; Lauroyl-CoA; LysoPA(a-25:0/0:0); NAD; NADH; PA(a-25:0/a-17:0); Phosphate; TG(a-25:0/a-17:0/12:0); Water

## References
PMID 3027100, PMID 3755721, PMID 3015943, PMID 1721057, PMID 16682971, PMID 16141072, PMID 9299423, PMID 14656967, PMID 15367102, PMID 11792863, PMID 11138012, PMID 9789033

Pathway: De Novo Triacylglycerol Biosynthesis TG(a-25:0/a-17:0/12:0) (SMP0146997)